Path2Models BMID000000140537: Glycerophospholipid metabolism
Organism: Tropheryma whipplei (strain TW08/27)
7 reactions and 5 genes.
The model assigns no subsystems; reactions are grouped by the KEGG pathway of their KEGG reaction, so a group may be only a fragment of its pathway. Arrows are two-way because the pipeline did not curate directions.

1. sn-Glycerol-3-phosphate:NAD+ 2-oxidoreductase, EC 1.1.1.261, 1.1.1.8, 1.1.1.94
   H(+) + NADH(2-) + glycerone phosphate <=> sn-glycerol 3-phosphate(2-) + NAD(+)  (intracellular)
   Genes: TW_RS01385

2. sn-Glycerol-3-phosphate:NADP+ 2-oxidoreductase, EC 1.1.1.261, 1.1.1.94
   H(+) + NADPH + glycerone phosphate <=> NADP(+) + sn-glycerol 3-phosphate(2-)  (intracellular)
   Genes: TW_RS01385

3. CDP-diacylglycerol:sn-glycerol-3-phosphate 3-phosphatidyltransferase, EC 2.7.8.5
   H(+) + CMP + 3-(3-sn-phosphatidyl)-sn-glycerol 1-phosphate <=> a CDP-diacylglycerol + sn-glycerol 3-phosphate(2-)  (intracellular)
   Genes: pgsA

4. CTP:phosphatidate cytidyltransferase, EC 2.7.7.41
   H(+) + diphosphate(3-) + a CDP-diacylglycerol <=> H(+) + a 1,2-diacylglycerol-3-phosphate + CTP(3-)  (intracellular)
   Genes: TW_RS01720

5. acyl-CoA:1-acyl-sn-glycerol-3-phosphate 2-O-acyltransferase, EC 2.3.1.51
   a 1,2-diacylglycerol-3-phosphate + CoA <=> 1-acyl-sn-glycerol 3-phosphate + acyl-CoA  (intracellular)
   Genes: TW_RS02950

6. CDP-diacylglycerol:phosphatidylglycerol 3-phosphatidyltransferase, EC 2.7.8.-, 2.7.8.5
   H(+) + CMP + a cardiolipin <=> a CDP-diacylglycerol + sn-glycerol 3-phosphate(2-)  (intracellular)
   Genes: cls

7. R07390, EC 2.7.8.-
   alditol + a cardiolipin <=> 2 sn-glycerol 3-phosphate(2-)  (intracellular)
   Genes: cls

Genes: TW_RS02950, TW_RS01385, TW_RS01720, pgsA, cls